Cardiolipin Biosynthesis CL(20:5(5Z,8Z,11Z,14Z,17Z)/20:4(5Z,8Z,11Z,14Z)/20:2(11Z,14Z)/22:5(7Z,10Z,13Z,16Z,19Z)) (SMP0250760)

Organism: Homo sapiens
Category: Metabolite Pathway / Metabolic

Description:
Cardiolipin (CL) is an important component of the inner mitochondrial membrane where it constitutes about 20% of the total lipid composition. It is essential for the optimal function of numerous enzymes that are involved in mitochondrial energy metabolism (Wikipedia). Cardiolipin biosynthesis occurs mainly in the mitochondria, but there also exists an alternative synthesis route for CDP-diacylglycerol that takes place in the endoplasmic reticulum. This second route may supplement this pathway. All membrane-localized enzymes are coloured dark green in the image. First, dihydroxyacetone phosphate (or glycerone phosphate) from glycolysis is used by the cytosolic enzyme glycerol-3-phosphate dehydrogenase [NAD(+)] to synthesize sn-glycerol 3-phosphate. Second, the mitochondrial outer membrane enzyme glycerol-3-phosphate acyltransferase esterifies an acyl-group to the sn-1 position of sn-glycerol 3-phosphate to form 1-acyl-sn-glycerol 3-phosphate (lysophosphatidic acid or LPA). Third, the enzyme 1-acyl-sn-glycerol-3-phosphate acyltransferase converts LPA into phosphatidic acid (PA or 1,2-diacyl-sn-glycerol 3-phosphate) by esterifying an acyl-group to the sn-2 position of the glycerol backbone. PA is then transferred to the inner mitochondrial membrane to continue cardiolipin synthesis. Fourth, magnesium-dependent phosphatidate cytidylyltransferase catalyzes the conversion of PA into CDP-diacylglycerol. Fifth, CDP-diacylglycerol--glycerol-3-phosphate 3-phosphatidyltransferase synthesizes phosphatidylglycerophosphate (PGP). Sixth, phosphatidylglycerophosphatase and protein-tyrosine phosphatase dephosphorylates PGP to form phosphatidylglycerol (PG). Last, cardiolipin synthase catalyzes the synthesis of cardiolipin by transferring a phosphatidyl group from a second CDP-diacylglycerol to PG. It requires a divalent metal cation cofactor.

Reactions among these elements:
1. Dihydroxyacetone phosphate + NADH => Glycerol 3-phosphate + NAD; enzyme: Glycerol-3-phosphate dehydrogenase [NAD(+)], cytoplasmic (GPD1)
2. Eicosapentaenoyl-CoA + Glycerol 3-phosphate => Coenzyme A + LysoPA(20:5(5Z,8Z,11Z,14Z,17Z)/0:0); enzyme: Glycerol-3-phosphate acyltransferase (GPAM)

Proteins:
Glycerol-3-phosphate dehydrogenase [NAD(+)], cytoplasmic (GPD1, P21695); 1-Acyl-sn-glycerol-3-phosphate acyltransferase epsilon (AGPAT5, Q9NUQ2); Phosphatidate cytidylyltransferase 2 (CDS2, O95674); CDP-diacylglycerol--glycerol-3-phosphate 3-phosphatidyltransferase, mitochondrial (PGS1, Q32NB8); Phosphatidylglycerophosphatase and protein-tyrosine phosphatase 1 (PTPMT1, Q8WUK0); Cardiolipin synthase (CRLS1, Q9UJA2); Glycerol-3-phosphate acyltransferase

Genes in the diagram:
GPAM

Metabolites:
Arachidonyl-CoA; Coenzyme A; Cytidine monophosphate; Cytidine triphosphate; Dihydroxyacetone phosphate; Eicosapentaenoyl-CoA; Glycerol 3-phosphate; Hydrogen Ion; LysoPA(20:5(5Z,8Z,11Z,14Z,17Z)/0:0); NAD; NADH; PA(20:5(5Z,8Z,11Z,14Z,17Z)/20:4(5Z,8Z,11Z,14Z)); PG(16:0/16:0); Phosphate; Pyrophosphate; Water

References:
PMID 16678169, PMID 21173190, PMID 22409430, PMID 18238778, PMID 16460752, PMID 24549054, PMID 7772607, PMID 14702039, PMID 17974005